Path2Models BMID000000142798: Biosynthesis of vancomycin group antibiotics
Organism: Enterobacter cloacae subsp. cloacae ENHKU01
1 reaction and 1 gene.
The model assigns no subsystems; reactions are grouped by the KEGG pathway of their KEGG reaction, so a group may be only a fragment of its pathway. Arrows are two-way because the pipeline did not curate directions.

reaction | equation | compartment | EC | gene rule | PMID
dTDPglucose 4,6-hydro-lyase | H2O + dTDP-4-dehydro-6-deoxy-alpha-D-glucose <=> dTDP-alpha-D-glucose | intracellular | 4.2.1.46 | ECENHK_14575 | -